Vitamin B2 metabolism in Escherichia coli P0301904 3
Subsystem of AGORA2 Escherichia coli P0301904 3, a genome-scale metabolic model of Escherichia coli P0301904 3, version 2.01. It holds 14 reactions and 13 genes.

1. 3,4-Dihydroxy-2-butanone-4-phosphate synthase (DB4PS), EC 4.1.99.12
   D-ribulose 5-phosphate(2-) → 3,4-dihydroxy-2-butanone 4-phosphate + Formate + H+  (cytosol)
   Genes: 1125647.3.3587_6.peg
   MetaNetX MNXR26412

2. riboflavin synthase (RBFSa), EC 2.5.1.9
   4-(1-D-Ribitylamino)-5-aminouracil + 3,4-dihydroxy-2-butanone 4-phosphate → 6,7-Dimethyl-8-(1-D-ribityl)lumazine + 2 H2O + phosphate  (cytosol)
   Genes: 1125647.3.619_8.peg
   MetaNetX MNXR82301

3. riboflavin synthase (RBFSb), EC 2.5.1.9
   2 6,7-Dimethyl-8-(1-D-ribityl)lumazine → 4-(1-D-Ribitylamino)-5-aminouracil + Riboflavin  (cytosol)
   Genes: 1125647.3.1909_10.peg
   MetaNetX MNXR84099

4. Riboflavin Kinase (RBFK), EC 2.7.1.26
   ATP + Riboflavin → ADP + FMN + H+  (cytosol)
   Genes: 1125647.3.195_19_17.peg
   KEGG R00549; MetaNetX MNXR103429

5. FMN Adenylyltransferase (FMNAT), EC 2.7.7.2
   ATP + FMN + H+ → FAD + Diphosphate  (cytosol)
   Genes: 1125647.3.195_19_17.peg
   Rhea 17240; KEGG R00161; MetaNetX MNXR95501

6. FMN reductase (FMNRx), EC 1.5.1.29
   FMN + H+ + NADH → Reduced FMN + NAD+  (cytosol)
   Genes: ECP03019043_RS17870
   MetaNetX MNXR69003

7. diaminohydroxyphosphoribosylaminopryrimidine deaminase (25drapp) (DHPPDA2), EC 3.5.4.26
   2,5-Diamino-6-(ribosylamino)-4-(3H)-pyrimidinone 5-phosphate + H2O + H+ → 5-Amino-6-(5-phosphoribosylamino)uracil + Ammonium  (cytosol)
   Genes: 1125647.3.618_2_5.peg

8. 5-amino-6-(5-phosphoribosylamino)uracil reductase (APRAUR), EC 1.1.1.193
   5-Amino-6-(5-phosphoribosylamino)uracil + H+ + NADPH → 5-Amino-6-(5-phosphoribitylamino)uracil + NADP+  (cytosol)
   Genes: 1125647.3.618_2_5.peg
   MetaNetX MNXR745

9. pyrimidine phosphatase (PMDPHT), EC 3.1.3.-
   5-Amino-6-(5-phosphoribitylamino)uracil + H2O → 4-(1-D-Ribitylamino)-5-aminouracil + phosphate  (cytosol)
   MetaNetX MNXR4352

10. Ferroxidase (FERO), EC 1.16.3.1
   4 Fe2+ + 4 H+ + O2 → 4 Fe3+ + 2 H2O  (cytosol)
   Genes: ECP03019043_RS18620
   MetaNetX MNXR2250

11. GTP cyclohydrolase II (GTPCII), EC 3.5.4.25
   GTP + 3 H2O → 2,5-Diamino-6-hydroxy-4-(5-phosphoribosylamino)-pyrimidine + Formate + 2 H+ + Diphosphate  (cytosol)
   Genes: 1125647.3.1558.peg
   MetaNetX MNXR2835

12. diaminohydroxyphosphoribosylaminopyrimidine deaminase (DHPPDA), EC 3.5.4.26
   2,5-Diamino-6-hydroxy-4-(5-phosphoribosylamino)-pyrimidine + H2O + H+ → 5-Amino-6-(5-phosphoribosylamino)uracil + Ammonium  (cytosol)
   Genes: ECP03019043_RS20670 and ECP03019043_RS20670
   MetaNetX MNXR82287

13. GTP diphosphokinase (GTPDPK), EC 2.7.6.5
   ATP + GTP → AMP + Guanosine 3-diphosphate 5-triphosphate + H+  (cytosol)
   Genes: ECP03019043_RS08745 or ECP03019043_RS04020
   MetaNetX MNXR69192

14. 5-Nucleotidase (dTMP) (NTD5_a), EC 3.1.3.35, 3.1.3.5, 3.1.3.89
   H2O + NMN → phosphate + N-Ribosylnicotinamide  (cytosol)
   Genes: ECP03019043_RS20340 or ECP03019043_RS0126105
   MetaNetX MNXR15016

Genes: 1125647.3.618_2_5.peg, 1125647.3.3587_6.peg, ECP03019043_RS20670, ECP03019043_RS18620, 1125647.3.195_19_17.peg, ECP03019043_RS17870, 1125647.3.1558.peg, ECP03019043_RS08745, ECP03019043_RS04020, ECP03019043_RS20340, ECP03019043_RS0126105, 1125647.3.619_8.peg, 1125647.3.1909_10.peg